A KEGG organism pathway
Organism: Pseudomonas inefficax (Prokaryotes > Bacteria > other Gammaproteobacteria > Pseudomonas)
Projected from a reference pathway through KEGG orthologs, so not all of it need apply to this organism.
Only part of this genome's gene assignments is listed here. (part 3 of 7)

[Reaction sequence 24 (genes listed for only part of it)]
Step 1: Phosphoenolpyruvate + D-Erythrose 4-phosphate <=> 2-Dehydro-3-deoxy-D-arabino-heptonate 7-phosphate. Phosphoenolpyruvate + D-Erythrose 4-phosphate + H2O <=> 2-Dehydro-3-deoxy-D-arabino-heptonate 7-phosphate + Orthophosphate (R01826, EC 2.5.1.54). Catalysed by 3-deoxy-7-phosphoheptulonate synthase: RIN61_20880.
Step 2: 2-Dehydro-3-deoxy-D-arabino-heptonate 7-phosphate <=> 3-Dehydroquinate. 2-Dehydro-3-deoxy-D-arabino-heptonate 7-phosphate <=> 3-Dehydroquinate + Orthophosphate (R03083, EC 4.2.3.4). Catalysed by 3-dehydroquinate synthase: aroB (RIN61_10195).
Step 3: 3-Dehydroquinate <=> 3-Dehydroshikimate. 3-Dehydroquinate <=> 3-Dehydroshikimate + H2O (R03084, EC 4.2.1.10). Catalysed by 3-dehydroquinate dehydratase II: aroQ (RIN61_14710), aroQ (RIN61_21345).
Step 4: 3-Dehydroshikimate <=> Shikimate. Reaction R02413.
Step 5: Shikimate <=> Shikimate 3-phosphate. ATP + Shikimate <=> ADP + Shikimate 3-phosphate (R02412, EC 2.7.1.71). Catalysed by shikimate kinase: aroK (RIN61_10200).
Step 6: Shikimate 3-phosphate <=> 5-O-(1-Carboxyvinyl)-3-phosphoshikimate. Reaction R03460.
Step 7: 5-O-(1-Carboxyvinyl)-3-phosphoshikimate <=> Chorismate. 5-O-(1-Carboxyvinyl)-3-phosphoshikimate <=> Chorismate + Orthophosphate (R01714, EC 4.2.3.5). Catalysed by chorismate synthase: aroC (RIN61_18665).

[Reaction sequence 25 (genes listed for only part of it)]
Step 1: Chorismate <=> Anthranilate. Chorismate + Ammonia <=> Anthranilate + Pyruvate + H2O (R00985, EC 4.1.3.27). Catalysed by anthranilate synthase component I: trpE (RIN61_13915). Alternatively: Chorismate + L-Glutamine <=> Anthranilate + Pyruvate + L-Glutamate (R00986, EC 4.1.3.27). Catalysed by anthranilate synthase component I: trpE.
Step 2: Anthranilate <=> N-(5-Phospho-D-ribosyl)anthranilate. N-(5-Phospho-D-ribosyl)anthranilate + Diphosphate <=> Anthranilate + 5-Phospho-alpha-D-ribose 1-diphosphate (R01073, EC 2.4.2.18). Catalysed by anthranilate phosphoribosyltransferase: trpD (RIN61_13930).
Step 3: N-(5-Phospho-D-ribosyl)anthranilate <=> 1-(2-Carboxyphenylamino)-1-deoxy-D-ribulose 5-phosphate. Reaction R03509.
Step 4: 1-(2-Carboxyphenylamino)-1-deoxy-D-ribulose 5-phosphate <=> Indoleglycerol phosphate. 1-(2-Carboxyphenylamino)-1-deoxy-D-ribulose 5-phosphate <=> Indoleglycerol phosphate + CO2 + H2O (R03508, EC 4.1.1.48). Catalysed by indole-3-glycerol phosphate synthase: trpC (RIN61_13935).
Step 5: Indoleglycerol phosphate <=> L-Tryptophan. L-Serine + Indoleglycerol phosphate <=> L-Tryptophan + D-Glyceraldehyde 3-phosphate + H2O (R02722, EC 4.2.1.20). Catalysed by tryptophan synthase alpha chain: trpA (RIN61_11985); tryptophan synthase beta chain: trpB (RIN61_11990).

[Reaction sequence 26 (genes listed for only part of it)]
Step 1: L-Glutamate <=> N-Acetyl-L-glutamate. Acetyl-CoA + L-Glutamate <=> CoA + N-Acetyl-L-glutamate (R00259, EC 2.3.1.1). Catalysed by glutamate N-acetyltransferase / amino-acid N-acetyltransferase: argJ (RIN61_06805); amino-acid N-acetyltransferase: argA (RIN61_10785).
Step 2: N-Acetyl-L-glutamate <=> N-Acetyl-L-glutamate 5-phosphate. ATP + N-Acetyl-L-glutamate <=> ADP + N-Acetyl-L-glutamate 5-phosphate (R02649, EC 2.7.2.8). Catalysed by acetylglutamate kinase: argB (RIN61_11320).
Step 3: N-Acetyl-L-glutamate 5-phosphate <=> N-Acetyl-L-glutamate 5-semialdehyde. N-Acetyl-L-glutamate 5-semialdehyde + Orthophosphate + NADP+ <=> N-Acetyl-L-glutamate 5-phosphate + NADPH + H+ (R03443, EC 1.2.1.38). Catalysed by N-acetyl-gamma-glutamyl-phosphate reductase: argC (RIN61_00875), argC (RIN61_13985).
Step 4: N-Acetyl-L-glutamate 5-semialdehyde <=> N-Acetylornithine. Reaction R02283.
Step 5: N-Acetylornithine <=> L-Ornithine. N-Acetylornithine + H2O <=> Acetate + L-Ornithine (R00669, EC 3.5.1.16). Catalysed by acetylornithine deacetylase: argE (RIN61_00585), argE (RIN61_10790). Alternatively: N-Acetylornithine + L-Glutamate <=> L-Ornithine + N-Acetyl-L-glutamate (R02282, EC 2.3.1.35). Catalysed by glutamate N-acetyltransferase / amino-acid N-acetyltransferase: argJ.

[Reaction sequence 27]
Step 1: IMP <=> Xanthosine 5'-phosphate. IMP + NAD+ + H2O <=> Xanthosine 5'-phosphate + NADH + H+ (R01130, EC 1.1.1.205). Catalysed by IMP dehydrogenase: guaB (RIN61_16900).
Step 2: Xanthosine 5'-phosphate <=> GMP. ATP + Xanthosine 5'-phosphate + Ammonia <=> AMP + Diphosphate + GMP (R01230, EC 6.3.5.2). Catalysed by GMP synthase (glutamine-hydrolysing): guaA (RIN61_16905). Alternatively: ATP + Xanthosine 5'-phosphate + L-Glutamine + H2O <=> AMP + Diphosphate + GMP + L-Glutamate (R01231, EC 6.3.5.2). Catalysed by GMP synthase (glutamine-hydrolysing): guaA.
Step 3: GMP <=> GDP. ATP + GMP <=> ADP + GDP (R00332, EC 2.7.4.8). Catalysed by guanylate kinase: gmk (RIN61_11350).
Step 4: GDP <=> GTP. ATP + GDP <=> ADP + GTP (R00330, EC 2.7.4.6). Catalysed by nucleoside-diphosphate kinase: ndk (RIN61_16225).

[Reaction sequence 28]
Step 1: UMP <=> UDP. ATP + UMP <=> ADP + UDP (R00158, EC 2.7.4.22). Catalysed by uridylate kinase: pyrH (RIN61_17490).
Step 2: UDP <=> UTP. ATP + UDP <=> ADP + UTP (R00156, EC 2.7.4.6). Catalysed by nucleoside-diphosphate kinase: ndk.
Step 3: UTP <=> CTP. ATP + UTP + Ammonia <=> ADP + Orthophosphate + CTP (R00571, EC 6.3.4.2). Catalysed by CTP synthase: RIN61_17570. Alternatively: ATP + UTP + L-Glutamine + H2O <=> ADP + Orthophosphate + CTP + L-Glutamate (R00573, EC 6.3.4.2). Catalysed by CTP synthase: RIN61_17570.
Step 4: CTP <=> CDP. ATP + CDP <=> ADP + CTP (R00570, EC 2.7.4.6). Catalysed by nucleoside-diphosphate kinase: ndk.

[Reaction sequence 29 (genes listed for only part of it)]
Step 1: L-Leucine <=> 4-Methyl-2-oxopentanoate. Reaction R01090.
Step 2: 4-Methyl-2-oxopentanoate + Enzyme N6-(lipoyl)lysine => [Dihydrolipoyllysine-residue (2-methylpropanoyl)transferase] S-(3-methylbutanoyl)dihydrolipoyllysine. 4-Methyl-2-oxopentanoate + Thiamin diphosphate <=> 3-Methyl-1-hydroxybutyl-ThPP + CO2 (R07601, EC 1.2.4.4). Catalysed by 2-oxoisovalerate dehydrogenase E1 component subunit alpha: RIN61_04015; 2-oxoisovalerate dehydrogenase E1 component subunit beta: RIN61_04020. Then: 3-Methyl-1-hydroxybutyl-ThPP + Enzyme N6-(lipoyl)lysine <=> [Dihydrolipoyllysine-residue (2-methylpropanoyl)transferase] S-(3-methylbutanoyl)dihydrolipoyllysine + Thiamin diphosphate (R07602, EC 1.2.4.4). Catalysed by 2-oxoisovalerate dehydrogenase E1 component subunit alpha: RIN61_04015; 2-oxoisovalerate dehydrogenase E1 component subunit beta: RIN61_04020.
Step 3: [Dihydrolipoyllysine-residue (2-methylpropanoyl)transferase] S-(3-methylbutanoyl)dihydrolipoyllysine <=> 3-Methylbutanoyl-CoA + Enzyme N6-(dihydrolipoyl)lysine. 3-Methylbutanoyl-CoA + Enzyme N6-(dihydrolipoyl)lysine <=> CoA + [Dihydrolipoyllysine-residue (2-methylpropanoyl)transferase] S-(3-methylbutanoyl)dihydrolipoyllysine (R04097, EC 2.3.1.168). Catalysed by 2-oxoisovalerate dehydrogenase E2 component (dihydrolipoyl transacylase): RIN61_04025.
Step 4: Enzyme N6-(dihydrolipoyl)lysine <=> Enzyme N6-(lipoyl)lysine. Enzyme N6-(dihydrolipoyl)lysine + NAD+ <=> Enzyme N6-(lipoyl)lysine + NADH + H+ (R07618, EC 1.8.1.4). Catalysed by dihydrolipoyl dehydrogenase: lpdA (RIN61_03030), lpdA (RIN61_04030), lpdA (RIN61_11700).
Step 5: From the product of step 3: 3-Methylbutanoyl-CoA <=> 3-Methylcrotonyl-CoA. Reaction R04095.
Step 6: 3-Methylcrotonyl-CoA <=> 3-Methylglutaconyl-CoA. ATP + 3-Methylcrotonyl-CoA + HCO3- <=> ADP + Orthophosphate + 3-Methylglutaconyl-CoA (R04138, EC 6.4.1.4). Catalysed by 3-methylcrotonyl-CoA carboxylase alpha subunit: RIN61_02360; 3-methylcrotonyl-CoA carboxylase beta subunit: RIN61_02350.
Step 7: 3-Methylglutaconyl-CoA <=> (S)-3-Hydroxy-3-methylglutaryl-CoA. Reaction R02085.
Step 8: (S)-3-Hydroxy-3-methylglutaryl-CoA <=> Acetoacetate. Reaction R01360.

[Reaction sequence 30]
Step 1: L-Tyrosine <=> 3-(4-Hydroxyphenyl)pyruvate. L-Tyrosine + 2-Oxoglutarate <=> 3-(4-Hydroxyphenyl)pyruvate + L-Glutamate (R00734, EC 2.6.1.1, 2.6.1.57, 2.6.1.9). Catalysed by aspartate aminotransferase: RIN61_08475; histidinol-phosphate aminotransferase: hisC; aromatic-amino-acid transaminase: RIN61_00675.
Step 2: 3-(4-Hydroxyphenyl)pyruvate <=> Homogentisate. 3-(4-Hydroxyphenyl)pyruvate + Oxygen <=> Homogentisate + CO2 (R02521, EC 1.13.11.27). Catalysed by 4-hydroxyphenylpyruvate dioxygenase: hppD (RIN61_26450).
Step 3: Homogentisate <=> 4-Maleylacetoacetate. Homogentisate + Oxygen <=> 4-Maleylacetoacetate (R02519, EC 1.13.11.5). Catalysed by homogentisate 1,2-dioxygenase: hmgA (RIN61_07340).
Step 4: 4-Maleylacetoacetate <=> 4-Fumarylacetoacetate (R03181, EC 5.2.1.2). Catalysed by maleylacetoacetate isomerase: maiA (RIN61_07330).
Step 5: 4-Fumarylacetoacetate <=> Acetoacetate + Fumarate. Acetoacetate + Fumarate <=> 4-Fumarylacetoacetate + H2O (R01364, EC 3.7.1.2). Catalysed by fumarylacetoacetase: fahA (RIN61_07335).

[Reaction sequence 31]
Step 1: L-Histidine <=> Urocanate. L-Histidine <=> Urocanate + Ammonia (R01168, EC 4.3.1.3). Catalysed by histidine ammonia-lyase: hutH (RIN61_09910), hutH (RIN61_23140).
Step 2: Urocanate <=> 4-Imidazolone-5-propanoate. 4-Imidazolone-5-propanoate <=> Urocanate + H2O (R02914, EC 4.2.1.49). Catalysed by urocanate hydratase: hutU (RIN61_09915).
Step 3: 4-Imidazolone-5-propanoate <=> N-Formimino-L-glutamate. 4-Imidazolone-5-propanoate + H2O <=> N-Formimino-L-glutamate (R02288, EC 3.5.2.7). Catalysed by imidazolonepropionase: hutI (RIN61_09900).
Step 4: N-Formimino-L-glutamate <=> N-Formyl-L-glutamate. N-Formimino-L-glutamate + H2O <=> N-Formyl-L-glutamate + Ammonia (R02286, EC 3.5.3.13). Catalysed by formimidoylglutamate deiminase: RIN61_09930.
Step 5: N-Formyl-L-glutamate <=> L-Glutamate. N-Formyl-L-glutamate + H2O <=> Formate + L-Glutamate (R00525, EC 3.5.1.68). Catalysed by N-formylglutamate deformylase: hutG (RIN61_09895).

[Reaction sequence 32 (genes listed for only part of it)]
Step 1: Acetyl-CoA + Oxaloacetate <=> Citrate. Reaction R00351 (gltA, prpC), as in step 1 of reaction sequence 16.
Step 2: Citrate <=> cis-Aconitate. Reaction R01325 (acnB, acnA), as in step 2 of reaction sequence 16.
Step 3: cis-Aconitate <=> Isocitrate. Reaction R01900 (acnB, acnA), as in step 2 of reaction sequence 16.
Step 4: Isocitrate <=> Glyoxylate. Isocitrate <=> Succinate + Glyoxylate (R00479, EC 4.1.3.1). Catalysed by isocitrate/methylisocitrate lyase: aceA.
Step 5: Acetyl-CoA + Glyoxylate <=> (S)-Malate. (S)-Malate + CoA <=> Acetyl-CoA + H2O + Glyoxylate (R00472, EC 2.3.3.9). Catalysed by malate synthase: RIN61_13610.
Step 6: (S)-Malate <=> Oxaloacetate. Reaction R00342.

[Reaction sequence 33]
Step 1: L-Aspartate <=> Iminoaspartate. L-Aspartate + Oxygen <=> Iminoaspartate + Hydrogen peroxide (R00481, EC 1.4.3.16). Catalysed by L-aspartate oxidase: nadB (RIN61_06120).
Step 2: Iminoaspartate <=> Quinolinate. Quinolinate + 2 H2O + Orthophosphate <=> Iminoaspartate + Glycerone phosphate (R04292, EC 2.5.1.72). Catalysed by quinolinate synthase: nadA (RIN61_04955).
Step 3: Quinolinate <=> Nicotinate D-ribonucleotide. Nicotinate D-ribonucleotide + Diphosphate + CO2 <=> Quinolinate + 5-Phospho-alpha-D-ribose 1-diphosphate (R03348, EC 2.4.2.19). Catalysed by nicotinate-nucleotide pyrophosphorylase (carboxylating): nadC (RIN61_15890).
Step 4: Nicotinate D-ribonucleotide <=> Deamino-NAD+. ATP + Nicotinate D-ribonucleotide <=> Diphosphate + Deamino-NAD+ (R03005, EC 2.7.7.18). Catalysed by nicotinate-nucleotide adenylyltransferase: nadD (RIN61_08790).
Step 5: Deamino-NAD+ <=> NAD+. ATP + Deamino-NAD+ + Ammonia <=> AMP + Diphosphate + NAD+ (R00189, EC 6.3.1.5). Catalysed by NAD+ synthase: nadE (RIN61_09095).

[Reaction sequence 34]
Step 1: L-Arginine <=> N2-Succinyl-L-arginine. Succinyl-CoA + L-Arginine <=> CoA + N2-Succinyl-L-arginine (R00832, EC 2.3.1.109). Catalysed by arginine N-succinyltransferase: astA (RIN61_04115), aruF (RIN61_04120).
Step 2: N2-Succinyl-L-arginine <=> N2-Succinyl-L-ornithine. N2-Succinyl-L-arginine + 2 H2O <=> N2-Succinyl-L-ornithine + CO2 + 2 Ammonia (R04189, EC 3.5.3.23). Catalysed by succinylarginine dihydrolase: astB (RIN61_04105).
Step 3: N2-Succinyl-L-ornithine <=> N-Succinyl-L-glutamate 5-semialdehyde. N2-Succinyl-L-ornithine + 2-Oxoglutarate <=> N-Succinyl-L-glutamate 5-semialdehyde + L-Glutamate (R04217, EC 2.6.1.81). Catalysed by succinylornithine aminotransferase: RIN61_04125.
Step 4: N-Succinyl-L-glutamate 5-semialdehyde <=> N-Succinyl-L-glutamate. N-Succinyl-L-glutamate 5-semialdehyde + NAD+ + H2O <=> N-Succinyl-L-glutamate + NADH + H+ (R05049, EC 1.2.1.71). Catalysed by succinylglutamic semialdehyde dehydrogenase: astD (RIN61_04110).
Step 5: N-Succinyl-L-glutamate <=> L-Glutamate. N-Succinyl-L-glutamate + H2O <=> L-Glutamate + Succinate (R00411, EC 3.5.1.96). Catalysed by succinylglutamate desuccinylase: astE (RIN61_04095).

[Reaction sequence 35 (genes listed for only part of it)]
Step 1: Pantothenate <=> D-4'-Phosphopantothenate. Reaction R03018.
Step 2: D-4'-Phosphopantothenate <=> (R)-4'-Phosphopantothenoyl-L-cysteine. CTP + D-4'-Phosphopantothenate + L-Cysteine <=> CMP + Diphosphate + (R)-4'-Phosphopantothenoyl-L-cysteine (R04231, EC 6.3.2.5). Catalysed by phosphopantothenoylcysteine decarboxylase / phosphopantothenate---cysteine ligase: coaBC (RIN61_11305).
Step 3: (R)-4'-Phosphopantothenoyl-L-cysteine <=> Pantetheine 4'-phosphate. (R)-4'-Phosphopantothenoyl-L-cysteine <=> Pantetheine 4'-phosphate + CO2 (R03269, EC 4.1.1.36). Catalysed by phosphopantothenoylcysteine decarboxylase / phosphopantothenate---cysteine ligase: coaBC.
Step 4: Pantetheine 4'-phosphate <=> Dephospho-CoA. ATP + Pantetheine 4'-phosphate <=> Diphosphate + Dephospho-CoA (R03035, EC 2.7.7.3). Catalysed by pantetheine-phosphate adenylyltransferase: coaD (RIN61_10420).
Step 5: Dephospho-CoA <=> CoA. ATP + Dephospho-CoA <=> ADP + CoA (R00130, EC 2.7.1.24). Catalysed by dephospho-CoA kinase: coaE (RIN61_15120).

[Reaction sequence 36 (genes listed for only part of it)]
Step 1: Pimeloyl-[acyl-carrier protein] <=> 8-Amino-7-oxononanoate. Pimeloyl-[acyl-carrier protein] + L-Alanine <=> 8-Amino-7-oxononanoate + Acyl-carrier protein + CO2 (R10124, EC 2.3.1.47). Catalysed by 8-amino-7-oxononanoate synthase: bioF (RIN61_13645).
Step 2: New starting compound: Pimeloyl-CoA <=> 8-Amino-7-oxononanoate. Pimeloyl-CoA + L-Alanine <=> 8-Amino-7-oxononanoate + CoA + CO2 (R03210, EC 2.3.1.47). Catalysed by 8-amino-7-oxononanoate synthase: bioF.
Step 3: 8-Amino-7-oxononanoate <=> 7,8-Diaminononanoate. Reaction R03231.
Step 4: 7,8-Diaminononanoate <=> Dethiobiotin. ATP + 7,8-Diaminononanoate + CO2 <=> ADP + Orthophosphate + Dethiobiotin (R03182, EC 6.3.3.3). Catalysed by dethiobiotin synthetase: bioD (RIN61_13660).
Step 5: Dethiobiotin <=> Biotin. Dethiobiotin + Sulfur donor + 2 S-Adenosyl-L-methionine + 2 e- + 2 H+ <=> Biotin + 2 L-Methionine + 2 5'-Deoxyadenosine (R01078, EC 2.8.1.6). Catalysed by biotin synthase: bioB (RIN61_13640).

[Reaction sequence 37]
Step 1: Glycine + Lipoylprotein <=> [Protein]-S8-aminomethyldihydrolipoyllysine + CO2 (R03425, EC 1.4.4.2). Catalysed by glycine cleavage system P protein (glycine dehydrogenase): gcvP (RIN61_10820), gcvP (RIN61_16715), gcvP (RIN61_24115).
Step 2: [Protein]-S8-aminomethyldihydrolipoyllysine + Tetrahydrofolate <=> Dihydrolipoylprotein + 5,10-Methylenetetrahydrofolate + Ammonia (R04125, EC 2.1.2.10). Catalysed by glycine cleavage system T protein (aminomethyltransferase): gcvT (RIN61_10830), gcvT (RIN61_16705), gcvT (RIN61_24125).
Step 3: Dihydrolipoylprotein <=> Lipoylprotein. Dihydrolipoylprotein + NAD+ <=> Lipoylprotein + NADH + H+ (R03815, EC 1.8.1.4). Catalysed by dihydrolipoyl dehydrogenase: lpdA.
Step 4: From the substrate of step 2: Glycine + Tetrahydrofolate <=> Ammonia + 5,10-Methylenetetrahydrofolate. Glycine + Tetrahydrofolate + NAD+ <=> 5,10-Methylenetetrahydrofolate + Ammonia + CO2 + NADH + H+ (R01221, EC 1.4.1.27). Catalysed by glycine cleavage system P protein (glycine dehydrogenase): gcvP; dihydrolipoyl dehydrogenase: lpdA; glycine cleavage system T protein (aminomethyltransferase): gcvT; glycine cleavage system H protein: gcvH (RIN61_10825), gcvH (RIN61_16720), gcvH (RIN61_24110).

[Reaction sequence 38]
Step 1: Catechol <=> cis,cis-Muconate. Catechol + Oxygen <=> cis,cis-Muconate (R00817, EC 1.13.11.1). Catalysed by catechol 1,2-dioxygenase: catA (RIN61_25055).
Step 2: cis,cis-Muconate <=> (S)-5-Oxo-2,5-dihydrofuran-2-acetate (R06989, EC 5.5.1.1). Catalysed by muconate cycloisomerase: RIN61_01115.
Step 3: (S)-5-Oxo-2,5-dihydrofuran-2-acetate <=> 2-Oxo-2,3-dihydrofuran-5-acetate (R06990, EC 5.3.3.4). Catalysed by muconolactone D-isomerase: catC (RIN61_01110).
Step 4: 2-Oxo-2,3-dihydrofuran-5-acetate <=> 3-Oxoadipate. 2-Oxo-2,3-dihydrofuran-5-acetate + H2O <=> 3-Oxoadipate (R02991, EC 3.1.1.24). Catalysed by 3-oxoadipate enol-lactonase: pcaD (RIN61_06440).

[Reaction sequence 39]
Step 1: 3-Methyl-2-oxobutanoic acid + Acetyl-CoA <=> alpha-Isopropylmalate. alpha-Isopropylmalate + CoA <=> Acetyl-CoA + 3-Methyl-2-oxobutanoic acid + H2O (R01213, EC 2.3.3.13). Catalysed by 2-isopropylmalate synthase: leuA (RIN61_16870).
Step 2: alpha-Isopropylmalate => (2R,3S)-3-Isopropylmalate. alpha-Isopropylmalate <=> 2-Isopropylmaleate + H2O (R03968, EC 4.2.1.33). Catalysed by 3-isopropylmalate/(R)-2-methylmalate dehydratase large subunit: leuC (RIN61_02560), leuC (RIN61_19250); 3-isopropylmalate/(R)-2-methylmalate dehydratase small subunit: leuD (RIN61_02555), leuD (RIN61_19255). Then: (2R,3S)-3-Isopropylmalate <=> 2-Isopropylmaleate + H2O (R04001, EC 4.2.1.33). Catalysed by 3-isopropylmalate/(R)-2-methylmalate dehydratase large subunit: leuC; 3-isopropylmalate/(R)-2-methylmalate dehydratase small subunit: leuD.
Step 3: (2R,3S)-3-Isopropylmalate <=> 4-Methyl-2-oxopentanoate. (2R,3S)-3-Isopropylmalate + NAD+ <=> (2S)-2-Isopropyl-3-oxosuccinate + NADH + H+ (R04426, EC 1.1.1.85). Catalysed by 3-isopropylmalate dehydrogenase: leuB (RIN61_19265). Then: 4-Methyl-2-oxopentanoate + CO2 <=> (2S)-2-Isopropyl-3-oxosuccinate (R01652). Non-enzymatic.

[Reaction sequence 40]
Step 1: Octanoyl-[acp] <=> [Lipoyl-carrier protein E2]-N6-octanoyl-L-lysine. Octanoyl-[acp] + Lipoyl-carrier protein E2 <=> [Lipoyl-carrier protein E2]-N6-octanoyl-L-lysine + Acyl-carrier protein (R12427, EC 2.3.1.181). Catalysed by lipoyl(octanoyl) transferase: lipB (RIN61_08745).
Step 2: [Lipoyl-carrier protein E2]-N6-octanoyl-L-lysine <=> Enzyme N6-(dihydrolipoyl)lysine. [Lipoyl-carrier protein E2]-N6-octanoyl-L-lysine + [Fe-S] cluster scaffold protein carrying a [4Fe-4S]2+ cluster + 2 S-Adenosyl-L-methionine + 2 Reduced [2Fe-2S] ferredoxin + 8 H+ <=> Enzyme N6-(dihydrolipoyl)lysine + [Fe-S] cluster scaffold protein + 2 Hydrogen sulfide + 4 Fe2+ + 2 L-Methionine + 2 5'-Deoxyadenosine + 2 Oxidized [2Fe-2S] ferredoxin (R12423, EC 2.8.1.8). Catalysed by lipoyl synthase: lipA (RIN61_08740), lipA (RIN61_24130).
Step 3: From the substrate of step 1: Octanoyl-[acp] <=> [Glycine cleavage system H]-N6-octanoyl-L-lysine. Octanoyl-[acp] + Glycine cleavage system H <=> [Glycine cleavage system H]-N6-octanoyl-L-lysine + Acyl-carrier protein (R12428, EC 2.3.1.181). Catalysed by lipoyl(octanoyl) transferase: lipB.
Step 4: [Glycine cleavage system H]-N6-octanoyl-L-lysine <=> Dihydrolipoylprotein. [Glycine cleavage system H]-N6-octanoyl-L-lysine + [Fe-S] cluster scaffold protein carrying a [4Fe-4S]2+ cluster + 2 S-Adenosyl-L-methionine + 2 Reduced [2Fe-2S] ferredoxin + 8 H+ <=> Dihydrolipoylprotein + [Fe-S] cluster scaffold protein + 2 Hydrogen sulfide + 4 Fe2+ + 2 L-Methionine + 2 5'-Deoxyadenosine + 2 Oxidized [2Fe-2S] ferredoxin (R12424, EC 2.8.1.8). Catalysed by lipoyl synthase: lipA.

[Reaction sequence 41 (genes listed for only part of it)]
Step 1: UDP <=> dUDP. Reaction R02018.
Step 2: dUDP <=> dUTP. ATP + dUDP <=> ADP + dUTP (R02331, EC 2.7.4.6). Catalysed by nucleoside-diphosphate kinase: ndk.
Step 3: dUTP <=> dUMP. dUTP + H2O <=> dUMP + Diphosphate (R02100, EC 3.6.1.23). Catalysed by dUTP diphosphatase: dut (RIN61_11310).
Step 4: dUMP <=> dTMP. Reaction R02101 or R06613.
Step 5: dTMP <=> dTDP. ATP + dTMP <=> ADP + dTDP (R02094, EC 2.7.4.9). Catalysed by dTMP kinase: tmk (RIN61_19125).
Step 6: dTDP <=> dTTP. ATP + dTDP <=> ADP + dTTP (R02093, EC 2.7.4.6). Catalysed by nucleoside-diphosphate kinase: ndk.

[Reaction sequence 42]
Step 1: Ectoine <=> N(alpha)-Acetyl-L-2,4-diaminobutyrate. Ectoine + H2O <=> N(alpha)-Acetyl-L-2,4-diaminobutyrate (R09800, EC 3.5.4.44). Catalysed by ectoine hydrolase: doeA (RIN61_15555).
Step 2: N(alpha)-Acetyl-L-2,4-diaminobutyrate <=> L-2,4-Diaminobutanoate. N(alpha)-Acetyl-L-2,4-diaminobutyrate + H2O <=> L-2,4-Diaminobutanoate + Acetate (R09801, EC 3.5.1.125). Catalysed by N2-acetyl-L-2,4-diaminobutanoate deacetylase: doeB (RIN61_15560).
Step 3: L-2,4-Diaminobutanoate <=> L-Aspartate 4-semialdehyde. L-Glutamate + L-Aspartate 4-semialdehyde <=> 2-Oxoglutarate + L-2,4-Diaminobutanoate (R06977, EC 2.6.1.76). Catalysed by diaminobutyrate-2-oxoglutarate transaminase: RIN61_03175; L-2,4-diaminobutyrate transaminase: RIN61_15570.
Step 4: L-Aspartate 4-semialdehyde <=> L-Aspartate. L-Aspartate 4-semialdehyde + NAD+ + H2O <=> L-Aspartate + NADH + H+ (R09805, EC 1.2.1.-). Catalysed by aspartate-semialdehyde dehydrogenase: RIN61_15565.

[Reaction sequence 43]
Step 1: 3-Phospho-D-glycerate <=> 3-Phosphonooxypyruvate. 3-Phospho-D-glycerate + NAD+ <=> 3-Phosphonooxypyruvate + NADH + H+ (R01513, EC 1.1.1.95). Catalysed by D-3-phosphoglycerate dehydrogenase / 2-oxoglutarate reductase: serA (RIN61_10585).
Step 2: 3-Phosphonooxypyruvate <=> O-Phospho-L-serine. O-Phospho-L-serine + 2-Oxoglutarate <=> 3-Phosphonooxypyruvate + L-Glutamate (R04173, EC 2.6.1.52). Catalysed by phosphoserine aminotransferase: serC.
Step 3: O-Phospho-L-serine <=> L-Serine. O-Phospho-L-serine + H2O <=> L-Serine + Orthophosphate (R00582, EC 3.1.3.3). Catalysed by phosphoserine phosphatase: serB (RIN61_09275).

[Reaction sequence 44]
Step 1: Chorismate <=> Prephenate (R01715, EC 5.4.99.5). Catalysed by chorismate mutase / prephenate dehydratase: pheA (RIN61_18375).
Step 2: Prephenate <=> Phenylpyruvate. Prephenate <=> Phenylpyruvate + H2O + CO2 (R01373, EC 4.2.1.51). Catalysed by chorismate mutase / prephenate dehydratase: pheA.
Step 3: Phenylpyruvate <=> L-Phenylalanine. L-Phenylalanine + 2-Oxoglutarate <=> Phenylpyruvate + L-Glutamate (R00694, EC 2.6.1.1, 2.6.1.57, 2.6.1.9). Catalysed by aspartate aminotransferase: RIN61_08475; histidinol-phosphate aminotransferase: hisC; aromatic-amino-acid transaminase: RIN61_00675.

[Reaction sequence 45 (genes listed for only part of it)]
Step 1: IMP <=> N6-(1,2-Dicarboxyethyl)-AMP. Reaction R01135.
Step 2: N6-(1,2-Dicarboxyethyl)-AMP <=> AMP. N6-(1,2-Dicarboxyethyl)-AMP <=> Fumarate + AMP (R01083, EC 4.3.2.2). Catalysed by adenylosuccinate lyase: purB.
Step 3: AMP <=> ADP. ATP + AMP <=> 2 ADP (R00127, EC 2.7.4.3). Catalysed by adenylate kinase: adk (RIN61_17315).
Step 4: ADP <=> ATP. ATP + NDP <=> ADP + Nucleoside triphosphate (R00331, EC 2.7.4.6). Catalysed by nucleoside-diphosphate kinase: ndk.

[Reaction sequence 46 (genes listed for only part of it)]
Step 1: D-Glucose 1-phosphate <=> dTDP-glucose. dTTP + D-Glucose 1-phosphate <=> Diphosphate + dTDP-glucose (R02328, EC 2.7.7.24). Catalysed by glucose-1-phosphate thymidylyltransferase: rfbA (RIN61_18495).
Step 2: dTDP-glucose <=> dTDP-4-oxo-6-deoxy-D-glucose. dTDP-glucose <=> dTDP-4-oxo-6-deoxy-D-glucose + H2O (R06513, EC 4.2.1.46). Catalysed by dTDP-glucose 4,6-dehydratase: rfbB (RIN61_18485).
Step 3: dTDP-4-oxo-6-deoxy-D-glucose <=> dTDP-4-dehydro-beta-L-rhamnose (R06514, EC 5.1.3.13). Catalysed by dTDP-4-dehydrorhamnose 3,5-epimerase: rfbC (RIN61_13100).
Step 4: dTDP-4-dehydro-beta-L-rhamnose <=> dTDP-L-rhamnose. Reaction R02777.

[Reaction sequence 47]
Step 1: L-Serine <=> O-Acetyl-L-serine. L-Serine + Acetyl-CoA <=> O-Acetyl-L-serine + CoA (R00586, EC 2.3.1.30). Catalysed by serine O-acetyltransferase: epsC (RIN61_12910), RIN61_24890.
Step 2: O-Acetyl-L-serine + Hydrogen sulfide <=> L-Cysteine. O-Acetyl-L-serine + Hydrogen sulfide <=> L-Cysteine + Acetate (R00897, EC 2.5.1.47). Catalysed by cysteine synthase: cysK (RIN61_04660).

[Reaction sequence 48 (genes listed for only part of it)]
Step 1: D-Ribulose 5-phosphate <=> D-Arabinose 5-phosphate. Reaction R01530.
Step 2: D-Arabinose 5-phosphate <=> 3-Deoxy-D-manno-octulosonate 8-phosphate. 3-Deoxy-D-manno-octulosonate 8-phosphate + Orthophosphate <=> Phosphoenolpyruvate + D-Arabinose 5-phosphate + H2O (R03254, EC 2.5.1.55). Catalysed by 2-dehydro-3-deoxyphosphooctonate aldolase (KDO 8-P synthase): kdsA (RIN61_17575).
Step 3: 3-Deoxy-D-manno-octulosonate 8-phosphate <=> 3-Deoxy-D-manno-octulosonate. Reaction R03350.
Step 4: 3-Deoxy-D-manno-octulosonate <=> CMP-3-deoxy-D-manno-octulosonate. CTP + 3-Deoxy-D-manno-octulosonate <=> Diphosphate + CMP-3-deoxy-D-manno-octulosonate (R03351, EC 2.7.7.38). Catalysed by 3-deoxy-manno-octulosonate cytidylyltransferase (CMP-KDO synthetase): kdsB (RIN61_19040).

[Reaction sequence 49]
Step 1: L-Glutamate <=> gamma-L-Glutamyl-L-cysteine. ATP + L-Glutamate + L-Cysteine <=> ADP + Orthophosphate + gamma-L-Glutamyl-L-cysteine (R00894, EC 6.3.2.2). Catalysed by glutamate---cysteine ligase: gshA (RIN61_12990); glutamate---cysteine ligase / carboxylate-amine ligase: RIN61_25230.
Step 2: gamma-L-Glutamyl-L-cysteine <=> Glutathione. ATP + gamma-L-Glutamyl-L-cysteine + Glycine <=> ADP + Orthophosphate + Glutathione (R00497, EC 6.3.2.3). Catalysed by glutathione synthase: gshB (RIN61_09710).

[Reaction sequence 50 (genes listed for only part of it)]
Step 1: L-Glutamate <=> L-Glutamyl 5-phosphate. ATP + L-Glutamate <=> ADP + L-Glutamyl 5-phosphate (R00239, EC 2.7.2.11). Catalysed by glutamate 5-kinase: proB (RIN61_15385).
Step 2: L-Glutamyl 5-phosphate <=> L-Glutamate 5-semialdehyde. Reaction R03313.
Step 3: L-Glutamate 5-semialdehyde <=> (S)-1-Pyrroline-5-carboxylate. L-Glutamate 5-semialdehyde <=> (S)-1-Pyrroline-5-carboxylate + H2O (R03314). Non-enzymatic.
Step 4: (S)-1-Pyrroline-5-carboxylate <=> L-Proline. L-Proline + NADP+ <=> (S)-1-Pyrroline-5-carboxylate + NADPH + H+ (R01251, EC 1.5.1.2). Catalysed by pyrroline-5-carboxylate reductase: proC (RIN61_10280).

[Reaction sequence 51 (genes listed for only part of it)]
Step 1: Sulfate <=> Adenylyl sulfate. ATP + Sulfate <=> Diphosphate + Adenylyl sulfate (R00529, EC 2.7.7.4). Catalysed by bifunctional enzyme CysN/CysC: cysN (RIN61_07010); sulfate adenylyltransferase subunit 2: cysD (RIN61_07015).
Step 2: Adenylyl sulfate <=> 3'-Phosphoadenylyl sulfate. ATP + Adenylyl sulfate <=> ADP + 3'-Phosphoadenylyl sulfate (R00509, EC 2.7.1.25). Catalysed by bifunctional enzyme CysN/CysC: cysN.
Step 3: 3'-Phosphoadenylyl sulfate <=> Sulfite. Reaction R02021.
Step 4: Sulfite <=> Hydrogen sulfide. Reaction R00858 or R00859.

[Reaction sequence 52 (genes listed for only part of it)]
Step 1: alpha-D-Glucose <=> alpha-D-Glucose 6-phosphate. Reaction R01786 or R02189.
Step 2: alpha-D-Glucose 6-phosphate <=> D-Glucose 1-phosphate. D-Glucose 1-phosphate <=> alpha-D-Glucose 6-phosphate (R00959, EC 5.4.2.2). Catalysed by phosphoglucomutase: pgm (RIN61_00620).
Step 3: D-Glucose 1-phosphate <=> UDP-glucose. UTP + D-Glucose 1-phosphate <=> Diphosphate + UDP-glucose (R00289, EC 2.7.7.9). Catalysed by UTP--glucose-1-phosphate uridylyltransferase: galU (RIN61_01720).

[Reaction sequence 53 (genes listed for only part of it)]
Step 1: Phosphatidate <=> CDP-diacylglycerol. Reaction R01799.
Step 2: CDP-diacylglycerol <=> Phosphatidylserine. CDP-diacylglycerol + L-Serine <=> CMP + Phosphatidylserine (R01800, EC 2.7.8.8). Catalysed by CDP-diacylglycerol---serine O-phosphatidyltransferase: pssA (RIN61_01070); CDP-diacylglycerol---serine O-phosphatidyltransferase: pssA (RIN61_07715).
Step 3: Phosphatidylserine <=> Phosphatidylethanolamine. Phosphatidylserine <=> Phosphatidylethanolamine + CO2 (R02055, EC 4.1.1.65). Catalysed by phosphatidylserine decarboxylase: asd (RIN61_09270).

[Reaction sequence 54]
Step 1: L-Proline <=> (S)-1-Pyrroline-5-carboxylate. L-Proline + Quinone <=> (S)-1-Pyrroline-5-carboxylate + Hydroquinone (R01253, EC 1.5.5.2). Catalysed by RHH-type transcriptional regulator, proline utilization regulon repressor / proline dehydrogenase / delta 1-pyrroline-5-carboxylate dehydrogenase: putA (RIN61_09450).
Step 2: (S)-1-Pyrroline-5-carboxylate <=> L-Glutamate 5-semialdehyde. L-Glutamate 5-semialdehyde <=> (S)-1-Pyrroline-5-carboxylate + H2O (R03314). Non-enzymatic.
Step 3: L-Glutamate 5-semialdehyde <=> L-Glutamate. L-Glutamate 5-semialdehyde + NADP+ + H2O <=> L-Glutamate + NADPH + H+ (R13148, EC 1.2.1.88). Catalysed by RHH-type transcriptional regulator, proline utilization regulon repressor / proline dehydrogenase / delta 1-pyrroline-5-carboxylate dehydrogenase: putA.

[Reaction sequence 55]
Step 1: UDP-N-acetyl-alpha-D-glucosamine <=> UDP-N-acetyl-D-mannosamine (R00420, EC 5.1.3.14). Catalysed by UDP-N-acetylglucosamine 2-epimerase (non-hydrolysing): wecB (RIN61_18555), wecB (RIN61_18565).
Step 2: UDP-N-acetyl-D-mannosamine <=> UDP-N-acetyl-D-mannosaminouronate. UDP-N-acetyl-D-mannosamine + 2 NAD+ + H2O <=> UDP-N-acetyl-D-mannosaminouronate + 2 NADH + 2 H+ (R03317, EC 1.1.1.336). Catalysed by UDP-N-acetyl-D-mannosaminuronic acid dehydrogenase: wecC (RIN61_18550).

[Reaction sequence 56 (genes listed for only part of it)]
Step 1: 1,6-Anhydro-N-acetyl-beta-muramate <=> N-Acetylmuramic acid 6-phosphate. Reaction R12755.
Step 2: N-Acetylmuramic acid 6-phosphate <=> N-Acetylmuramate. N-Acetylmuramic acid 6-phosphate + H2O <=> N-Acetylmuramate + Orthophosphate (R11785, EC 3.1.3.105). Catalysed by N-acetyl-D-muramate 6-phosphate phosphatase: mupP (RIN61_18350).
Step 3: N-Acetylmuramate <=> N-Acetylmuramic acid alpha-1-phosphate. Reaction R11024.

Name of this pathway: Metabolic pathways - Pseudomonas inefficax
KEGG pathway pix01100
